Model Exported from COBRA Toolbox (FLAGlab/MetaPeNTACore): Phenylalanine, tyrosine and tryptophan biosynthesis
Organism: an organism or community that the file does not name
3 reactions and 4 genes.
The model file names no subsystems; reactions are grouped by the subsystem or pathway that their identifiers have in BiGG, VMH, KEGG or MetaCyc, so a group may be only a fragment of its pathway.

1. 3-DEHYDROQUINATE-SYNTHASE-RXN (_3-DEHYDROQUINATE-SYNTHASE-RXN), EC 4.2.3.4
   3-deoxy-D-arabino-heptulosonate 7-phosphate → phosphate + 3-dehydroquinate  (cytosol)
   Genes: G_PHVUL.002G106700 [PHVUL.002G106700]

2. 3-DEHYDROQUINATE-DEHYDRATASE-RXN (_3-DEHYDROQUINATE-DEHYDRATASE-RXN), EC 4.2.1.10
   3-dehydroquinate → H2O + 3-dehydroshikimate  (cytosol)
   Genes: G_PHVUL.003G035000 [PHVUL.003G035000] or G_PHVUL.002G227400 [PHVUL.002G227400]

3. 2.5.1.19-RXN (_2.5.1.19-RXN)
   phosphoenolpyruvate + shikimate 3-phosphate → phosphate + 5-enolpyruvoyl-shikimate 3-phosphate  (cytosol)
   Genes: G_PHVUL.010G082200 [PHVUL.010G082200]

Genes: G_PHVUL.002G106700, G_PHVUL.010G082200, G_PHVUL.003G035000, G_PHVUL.002G227400